Oxidoreduction of electron transfer metabolites in an organism or community that the file does not name
Subsystem of SRR9205843.asm1 (Gibbons-Lab/2021_microbiome_course_data), a genome-scale metabolic model of an organism or community that the file does not name. It holds 3 reactions and 4 genes.
The model file names no subsystems; reactions are grouped by the subsystem or pathway that their identifiers have in BiGG, VMH, KEGG or MetaCyc, so a group may be only a fragment of its pathway.

reaction | equation | compartment | EC | gene rule | PMID
FNRR3 | Oxidized ferredoxin + Hydrogen -> Reduced ferredoxin + 2 H+ | cytosol | - | k141_156_34 or k141_161_23 | -
NADH dehydrogenase (ubiquinone-8 & 3.5 protons) | 4.5 H+ [cytosol] + NADH [cytosol] + Ubiquinone-8 [cytosol] -> 3.5 H+ [extracellular space] + NAD+ [cytosol] + Ubiquinol-8 [cytosol] | several | 1.6.5.3 | k141_156_33 and k141_156_34 and k141_156_35 | -
Succinyl-coA reductase (NADPH) | H+ + NADPH + Succinyl-CoA <-> CoA + NADP+ + Succinic semialdehyde | cytosol | 1.2.1.76 | - | -

Genes: k141_156_34, k141_161_23, k141_156_33, k141_156_35